One subsystem of Model Exported from COBRA Toolbox (emilpaulitz/PCM), a genome-scale metabolic model of Arabidopsis thaliana: 5 reactions and 10 genes.

1. protoheme,NADPH---hemoprotein reductase:oxygen oxidoreductase (alpha-methene-oxidizing, hydroxylating), EC 1.14.14.18
   3 O2, oxygen + 5 H+, proton + 3 [Reduced NADPH---hemoprotein reductase] + Heme => 3 H2O, water + 3 [Oxidized NADPH---hemoprotein reductase] + Fe2+ + CO + Biliverdin  (chloroplast)
   Genes: HO4 [At1g58300] or HO3 [At1g69720] or TED4 [At2g26670]
   Note: Imported from aragem model, gpr from Uniprot

2. (3Z)-phytochromobilin:ferredoxin oxidoreductase, EC 1.3.7.4
   4 H+, proton + 2 Reduced ferredoxin + Biliverdin => 2 Oxidized ferredoxin + (3Z)-Phytochromobilin  (chloroplast)
   Genes: HY2 [At3g09150]
   Note: Evidence and GPR from Uniprot or BRENDA

3. protoheme,reduced ferredoxin:oxygen oxidoreductase (alpha-methene-oxidizing, hydroxylating), EC 1.14.15.20
   3 O2, oxygen + 8 H+, proton + 6 Reduced ferredoxin + Heme => 3 H2O, water + 6 Oxidized ferredoxin + Fe2+ + CO + Biliverdin  (chloroplast)
   Genes: A0ABD1G529 or A0ABD1G539 or A0ABD1G567
   Note: Imported from aragem model, gpr from Uniprot

4. pheophorbide-a,ferredoxin:oxygen oxidoreductase (biladiene-forming), EC 1.14.15.17
   O2, oxygen + 2 H+, proton + 2 Reduced ferredoxin + Pheophorbide a => 2 Oxidized ferredoxin + Red chlorophyll catabolite  (chloroplast)
   Genes: ACD1 [At3g44880]
   Note: Imported from aragem model, gpr from Uniprot

5. coproporphyrinogen-III:S-adenosyl-L-methionine oxidoreductase(decarboxylating), EC 1.3.98.3
   2 S-Adenosylmethionine + Coproporphyrinogen_III => 2 CO2, carbon dioxide + 2 L-Methionine + Protoporphyrinogen_IX + 2 5'-Deoxyadenosine  (chloroplast)
   Genes: Potri.015G090400 or Potri.012G092900
   Note: Evidence and GPR from Uniprot or BRENDA

Subsystem: Porphyrin metabolism